AGORA2 Bifidobacterium breve MCC 1114: Arginine and proline metabolism
Organism: Bifidobacterium breve MCC 1114
12 reactions and 14 genes.

- 5-Deoxyadenosine + Water → 5-deoxyribose + Adenine in the cytosol. 5-deoxyadenosine nuclosidase, no gene assigned.
- N(2)-acetyl-L-ornithine + 2-Oxoglutarate ⇌ 2-acetamido-5-oxopentanoate + L-glutamate in the cytosol. acetylornithine transaminase (EC 2.6.1.11), encoded by BBM1114_RS03885.
- ATP + L-glutamate → ADP + L-Glutamate 5-phosphate in the cytosol. glutamate 5-kinase (EC 2.7.2.11), encoded by BBM1114_RS04190.
- L-Glutamate 5-phosphate + proton + Nicotinamide adenine dinucleotide phosphate - reduced ⇌ L-Glutamate 5-semialdehyde + Nicotinamide adenine dinucleotide phosphate + hydrogenphosphate in the cytosol. Glutamate-5-semialdehyde dehydrogenase, reversible (EC 1.2.1.41), encoded by BBM1114_RS02120.
- N(2)-acetyl-L-ornithine + L-glutamate ⇌ N-acetyl-L-glutamate(2-) + Ornithine in the cytosol. ornithine transacetylase (EC 2.3.1.35), encoded by BBM1114_RS03875.
- N-acetyl-L-glutamate(2-) + ATP → N-acetyl-L-gamma-glutamyl phosphate(3-) + ADP in the cytosol. acetylglutamate kinase (EC 2.7.2.8), encoded by BBM1114_RS03880.
- S-Adenosyl-L-methionine + proton → S-Adenosylmethioninamine + Carbon dioxide in the cytosol. Adenosylmethionine Decarboxylase (EC 4.1.1.50), no gene assigned.
- 2-Oxoglutarate + erythro-4-hydroxy-L-glutamate(1-) → 4-hydroxy-2-oxoglutarate(2-) + L-glutamate in the cytosol. L-Erythro-4-Hydroxyglutamate:2-Oxoglutarate Aminotransferase (EC 2.6.1.1), encoded by BBM1114_RS03400 or BBM1114_RS09100 or BBM1114_RS09155 or BBM1114_RS06275 or BBM1114_RS04200 or BBM1114_RS05620 or BBM1114_RS03180.
- 5-Methylthioadenosine + Water → 5-Methylthio-D-ribose + Adenine in the cytosol. methylthioadenosine nucleosidase (EC 3.2.2.16), encoded by BBM1114_RS04460 and BBM1114_RS04460.
- Nicotinamide adenine dinucleotide phosphate + L-proline ⇌ 1-Pyrroline-5-carboxylate + 2 proton + Nicotinamide adenine dinucleotide phosphate - reduced in the cytosol. L-ProlineNADP+ 5-oxidoreductase (EC 1.5.1.2), encoded by BBM1114_RS00425.
- Nicotinamide adenine dinucleotide + L-proline → 1-Pyrroline-5-carboxylate + 2 proton + Nicotinamide adenine dinucleotide - reduced in the cytosol. L-ProlineNAD+ 5-Oxidoreductase (EC 1.5.1.2, 1.5.99.8), encoded by BBM1114_RS00425.
- Water + 2 proton + Urea → Carbon dioxide + 2 Ammonium in the cytosol. urease (EC 3.5.1.5), no gene assigned.

Genes: BBM1114_RS03880, BBM1114_RS03885, BBM1114_RS03400, BBM1114_RS09100, BBM1114_RS09155, BBM1114_RS06275, BBM1114_RS04200, BBM1114_RS05620, BBM1114_RS03180, BBM1114_RS02120, BBM1114_RS04190, BBM1114_RS04460, BBM1114_RS03875, BBM1114_RS00425